Cardiolipin Biosynthesis CL(11:0/11:0/12:0/15:0) (SMP0256852)

Organism: Mus musculus
Category: Metabolite Pathway / Metabolic

Description:
Cardiolipin (CL) is an important component of the inner mitochondrial membrane where it constitutes about 20% of the total lipid composition. It is essential for the optimal function of numerous enzymes that are involved in mitochondrial energy metabolism (Wikipedia). Cardiolipin biosynthesis occurs mainly in the mitochondria, but there also exists an alternative synthesis route for CDP-diacylglycerol that takes place in the endoplasmic reticulum. This second route may supplement this pathway. All membrane-localized enzymes are coloured dark green in the image. First, dihydroxyacetone phosphate (or glycerone phosphate) from glycolysis is used by the cytosolic enzyme glycerol-3-phosphate dehydrogenase [NAD(+)] to synthesize sn-glycerol 3-phosphate. Second, the mitochondrial outer membrane enzyme glycerol-3-phosphate acyltransferase esterifies an acyl-group to the sn-1 position of sn-glycerol 3-phosphate to form 1-acyl-sn-glycerol 3-phosphate (lysophosphatidic acid or LPA). Third, the enzyme 1-acyl-sn-glycerol-3-phosphate acyltransferase converts LPA into phosphatidic acid (PA or 1,2-diacyl-sn-glycerol 3-phosphate) by esterifying an acyl-group to the sn-2 position of the glycerol backbone. PA is then transferred to the inner mitochondrial membrane to continue cardiolipin synthesis. Fourth, magnesium-dependent phosphatidate cytidylyltransferase catalyzes the conversion of PA into CDP-diacylglycerol. Fifth, CDP-diacylglycerol--glycerol-3-phosphate 3-phosphatidyltransferase synthesizes phosphatidylglycerophosphate (PGP). Sixth, phosphatidylglycerophosphatase and protein-tyrosine phosphatase dephosphorylates PGP to form phosphatidylglycerol (PG). Last, cardiolipin synthase catalyzes the synthesis of cardiolipin by transferring a phosphatidyl group from a second CDP-diacylglycerol to PG. It requires a divalent metal cation cofactor.

Reactions among these elements:
1. Dihydroxyacetone phosphate + NADH => Glycerol 3-phosphate + NAD; catalyst: Glycerol-3-phosphate dehydrogenase [NAD(+)], cytoplasmic (Gpd1)

Proteins:
Glycerol-3-phosphate dehydrogenase [NAD(+)], cytoplasmic (Gpd1, P13707); Glycerol-3-phosphate dehydrogenase [NAD(+)], cytoplasmic (Gpd1, Q5DTS5); 1-Acyl-sn-glycerol-3-phosphate acyltransferase epsilon (Agpat5, Q9D1E8); 1-acyl-sn-glycerol-3-phosphate acyltransferase epsilon (Agpat5, Q8CGN6); Phosphatidate cytidylyltransferase 2 (Cds2, Q99L43); Phosphatidate cytidylyltransferase 2 (Cds2, Q6NSU1); CDP-diacylglycerol--glycerol-3-phosphate 3-phosphatidyltransferase, mitochondrial (Pgs1, Q8BHF7); CDP-diacylglycerol--glycerol-3-phosphate 3-phosphatidyltransferase, mitochondrial (Pgs1, Q8R4R7); Phosphatidylglycerophosphatase and protein-tyrosine phosphatase 1 (Ptpmt1, Q66GT5); Phosphatidylglycerophosphatase and protein-tyrosine phosphatase 1 (Ptpmt1, Q9D622); Glycerol-3-phosphate acyltransferase; Cardiolipin synthase

Genes in the diagram:
Gpam, Crls1

Metabolites:
CDP-DG(12:0/15:0); Coenzyme A; Cytidine monophosphate; Cytidine triphosphate; Dihydroxyacetone phosphate; Glycerol 3-phosphate; Hydrogen Ion; NAD; NADH; PG(16:0/16:0); Phosphate; Pyrophosphate; Undecanoyl-CoA; Water

References:
PMID 3027100, PMID 3755721, PMID 3015943, PMID 1721057, PMID 16682971, PMID 16141072